Organism: Bos taurus
Category: Metabolic
Propagated by homology from PW040157

Reactions
1. NADH + Dihydroxyacetone phosphate + Hydrogen Ion => NAD + Glycerol 3-phosphate; catalysed by Glycerol-3-phosphate dehydrogenase [NAD(+)], cytoplasmic (GPD1)
2. Anteisopentacosanoyl-CoA + Glycerol 3-phosphate => Coenzyme A + LPA(a-25:0/0:0); catalysed by Dihydroxyacetone phosphate acyltransferase (GNPAT)
3. Transport: LPA(a-25:0/0:0) [Mitochondrial Outer Membrane] => LPA(a-25:0/0:0) [Endoplasmic Reticulum Membrane]
4. LPA(a-25:0/0:0) + Anteisopentacosanoyl-CoA => Coenzyme A + PA(a-25:0/a-25:0); catalysed by 1-acyl-sn-glycerol-3-phosphate acyltransferase alpha (AGPAT1)
5. Water + PA(a-25:0/a-25:0) => DG(a-25:0/a-25:0/0:0) + Phosphate; catalysed by Lipin 1 (LPIN1)
6. DG(a-25:0/a-25:0/0:0) + Isononadecanoyl-CoA => Coenzyme A + TG(a-25:0/a-25:0/i-19:0); catalysed by Diacylglycerol O-acyltransferase 1 (DGAT1)

Linked pathways
Glycolysis via Dihydroxyacetone phosphate

Proteins
Glycerol-3-phosphate dehydrogenase [NAD(+)], cytoplasmic (GPD1, Q5EA88); Dihydroxyacetone phosphate acyltransferase (GNPAT, A4IF87); Lipin 1 (LPIN1, E1BPE8); Diacylglycerol O-acyltransferase 1 (DGAT1, Q8MK44); 1-acyl-sn-glycerol-3-phosphate acyltransferase alpha (AGPAT1, Q95JH2)

Metabolites
Anteisopentacosanoyl-CoA; Coenzyme A; DG(a-25:0/a-25:0/0:0); Dihydroxyacetone phosphate; Glycerol 3-phosphate; Hydrogen Ion; Isononadecanoyl-CoA; LPA(a-25:0/0:0); NAD; NADH; PA(a-25:0/a-25:0); Phosphate; TG(a-25:0/a-25:0/i-19:0); Water

Description
A triglyceride (TG, triacylglycerol, TAG, or triacylglyceride) is an ester derived from glycerol and three fatty acids. Triglycerides are the main constituents of body fat in humans and other animals, as well as vegetable fat. They are also present in the blood to enable the bidirectional transference of adipose fat and blood glucose from the liver, and are a major component of human skin oils (Wikipedia). De novo biosynthesis of triglycerides is also known as the phosphatidic acid pathway, and it is mainly associated with the liver and adipose tissue. All membrane-localized enzymes are coloured dark green in the image. First, dihydroxyacetone phosphate (or glycerone phosphate) from glycolysis is used by the cytosolic enzyme glycerol-3-phosphate dehydrogenase [NAD(+)] to synthesize sn-glycerol 3-phosphate. Second, the mitochondrial outer membrane enzyme glycerol-3-phosphate acyltransferase esterifies an acyl-group to the sn-1 position of sn-glycerol 3-phosphate to form 1-acyl-sn-glycerol 3-phosphate (lysophosphatidic acid or LPA). The next three steps are localized to the endoplasmic reticulum membrane. The enzyme 1-acyl-sn-glycerol-3-phosphate acyltransferase converts LPA into phosphatidic acid (1,2-diacyl-sn-glycerol 3-phosphate) by esterifying an acyl-group to the sn-2 position of the glycerol backbone. Next, magnesium-dependent phosphatidate phosphatase catalyzes the conversion of phosphatidic acid into diacylglycerol. Last, the enzyme diacylglycerol O-acyltransferase synthesizes triacylglycerol from diacylglycerol and a fatty acyl-CoA.

References
PMID 8944226

Pathway: De Novo Triacylglycerol Biosynthesis TG(a-25:0/a-25:0/i-19:0) (SMP0110861, PW111904)